One subsystem of GCA_030284685.1 (dienerlab/2026_strain_course), a genome-scale metabolic model of an organism or community that the file does not name: 13 reactions and 3 genes.

reaction | equation | compartment | EC | gene rule | PMID
(3R)-3-Hydroxybutanoyl-[acyl-carrier-protein] hydro-lyase | (R)-3-Hydroxybutanoyl-[acyl-carrier protein] -> H2O + But-2-enoyl-[acyl-carrier protein] | cytosol | 4.2.1.59 | JASUZV010000016_1_18 | -
3-hydroxyacyl-[acyl-carrier-protein] dehydratase (n-C4:0) | (R)-3-Hydroxyacyl-[acyl-carrier protein] <-> H2O + But-2-enoyl-[acyl-carrier protein] | cytosol | 4.2.1.59 | JASUZV010000016_1_18 | -
(3R)-3-Hydroxybutanoyl-[acyl-carrier-protein] hydro-lyase | D-3-Hydroxyhexanoyl-[acp] <-> H2O + (2E)-Hexenoyl-[acp] | cytosol | 4.2.1.59 | JASUZV010000005_1_31 or JASUZV010000016_1_15 or JASUZV010000016_1_18 | -
(3R)-3-Hydroxypalmitoyl-[acyl-carrier-protein] hydro-lyase | R-3-hydroxypalmitoyl-acyl-carrierprotein- <-> H2O + (2E)-Hexadecenoyl-[acp] | cytosol | 4.2.1.59 | JASUZV010000005_1_31 or JASUZV010000016_1_15 or JASUZV010000016_1_18 | -
(3R)-3-Hydroxybutanoyl-[acyl-carrier-protein] hydro-lyase | (R)-3-Hydroxydecanoyl-[acyl-carrier protein] <-> H2O + (2E)-Decenoyl-[acp] | cytosol | 4.2.1.59 | JASUZV010000005_1_31 or JASUZV010000016_1_15 or JASUZV010000016_1_18 | -
(3R)-3-Hydroxybutanoyl-[acyl-carrier-protein] hydro-lyase | (R)-3-Hydroxyoctanoyl-[acyl-carrier protein] -> H2O + (2E)-Octenoyl-[acp] | cytosol | 4.2.1.59 | JASUZV010000005_1_31 or JASUZV010000016_1_15 or JASUZV010000016_1_18 | -
(3R)-3-Hydroxypalmitoyl-[acyl-carrier-protein] hydro-lyase | HMA <-> H2O + (2E)-Tetradecenoyl-[acp] | cytosol | 4.2.1.59 | JASUZV010000005_1_31 or JASUZV010000016_1_15 or JASUZV010000016_1_18 | -
(3R)-3-Hydroxypalmitoyl-[acyl-carrier protein] hydro-lyase | R-3-hydroxypalmitoyl-acyl-carrierprotein- <-> H2O + 2-Hexadecenoyl-[acyl-carrier protein] | cytosol | 4.2.1.59 | JASUZV010000016_1_18 | -
3-hydroxyacyl-[acyl-carrier-protein] dehydratase (n-C12:1) | (R)-3-hydroxy-cis-dodec-5-enoyl-[acyl-carrier protein] -> H2O + trans-3-cis-5-dodecenoyl-[acyl-carrier protein] | cytosol | 4.2.1.59 | JASUZV010000016_1_18 | -
3-hydroxyacyl-[acyl-carrier-protein] dehydratase (n-C14:1) | (R)-3-hydroxy-cis-myristol-7-eoyl-[acyl-carrier protein] -> H2O + trans-3-cis-7-myristoleoyl-[acyl-carrier protein] | cytosol | 4.2.1.59 | JASUZV010000016_1_18 | -
3-hydroxyacyl-[acyl-carrier-protein] dehydratase (n-C16:1) | (R)-3-hydroxy-cis-palm-9-eoyl-[acyl-carrier protein] -> H2O + trans-3-cis-9-palmitoleoyl-[acyl-carrier protein] | cytosol | 4.2.1.59 | JASUZV010000016_1_18 | -
3-hydroxyacyl-[acyl-carrier-protein] dehydratase (n-C18:0) | R-3-Hydroxyoctadecanoyl-acyl-carrierprotein- -> H2O + trans-octadec-2-enoyl-[acyl-carrier protein] | cytosol | 4.2.1.59 | JASUZV010000016_1_18 | -
3-hydroxyacyl-[acyl-carrier-protein] dehydratase (n-C18:1) | (R)-3-hydroxy-cis-vacc-11-enoyl-[acyl-carrier protein] -> H2O + trans-3-cis-11-vacceoyl-[acyl-carrier protein] | cytosol | 4.2.1.59 | JASUZV010000016_1_18 | -

Genes: JASUZV010000016_1_18, JASUZV010000005_1_31, JASUZV010000016_1_15

Subsystem: PWY-8427